Reactions with no subsystem in Salmonella enterica subsp. enterica serovar Typhi str. CT18 (part 1 of 6)
Subsystem of Path2Models BMID000000141741, a genome-scale metabolic model of Salmonella enterica subsp. enterica serovar Typhi str. CT18. It holds 889 reactions and 579 genes.

1. R07462, EC 2.7.7.73
   C15814 ⇌ C15815  (intracellular)
   Genes: STY3723

2. R07465
   2-iminoacetate + C15815 + L-tyrosine zwitterion ⇌ 4-methyl-5-(2-phosphonatooxyethyl)thiazole(2-)  (intracellular)
   Genes: STY3725

3. R07464
   4-methyl-5-(2-phosphonatooxyethyl)thiazole(2-) ⇌ C15815 + 1-deoxy-D-xylulose 5-phosphate(2-) + L-tyrosine zwitterion  (intracellular)
   Genes: STY3725 or STY3726

4. MNXR24802_i, EC 2.8.1.10
   2-iminoacetate + 1-deoxy-D-xylulose 5-phosphate(2-) + a thiocarboxy-adenylated-[ThiS-Protein] ⇌ a ThiS sulfur-carrier protein + 2 H2O + (R,Z)- 2-(2-carboxy-4-methylthiazol-5(2H)-ylidene)ethyl phosphate  (intracellular)
   Genes: MetaCyc_GH9O_5139_MONOMER

5. MNXR24017_i, EC 2.7.7.73
   diphosphate(3-) + a carboxy-adenylated-[ThiS sulfur-carrier protein] ⇌ a ThiS sulfur-carrier protein + ATP  (intracellular)

6. MNXR62641_i, EC 2.5.1.3
   2 H(+) + 2-Methyl-4-amino-5-hydroxymethylpyrimidine diphosphate + (R,Z)- 2-(2-carboxy-4-methylthiazol-5(2H)-ylidene)ethyl phosphate ⇌ diphosphate(3-) + CO(2) + thiamine(1+) monophosphate(2-)  (intracellular)
   Genes: MetaCyc_GH9O_5142_MONOMER

7. pyruvate:NAD+ 2-oxidoreductase (CoA-acetylating), EC 1.2.1.-, 1.2.1.51, 1.2.4.1, 1.8.1.4, 2.3.1.12
   CoA + pyruvate + NAD(+) ⇌ NADH(2-) + CO(2) + acetyl-CoA(4-)  (intracellular)
   Genes: STY0175 or STY0176 or STY0177 or STY0882 or STY0973 or STY3423 or MetaCyc_GH9O_188_MONOMER or MetaCyc_GH9O_2586_MONOMER

8. Acetyl-CoA:carbon-dioxide ligase (ADP-forming), EC 6.4.1.2
   acetyl-CoA(4-) + Carboxybiotin-carboxyl-carrier protein ⇌ malonyl-CoA(5-) + Holo-[carboxylase]  (intracellular)
   Genes: STY0255 or STY2597 or STY3559 or STY3560

9. biotin-carboxyl-carrier-protein:carbon-dioxide ligase (ADP-forming), EC 6.3.4.14
   ATP + bicarbonate + Holo-[carboxylase] ⇌ Carboxybiotin-carboxyl-carrier protein + ADP + phosphate  (intracellular)
   Genes: STY3560 or STY0255 or STY2597 or STY3559

10. MNXR1597_i, EC 2.3.1.57, 2.6.1.29
   H(+) + CoA + N(1)-acetylsperminium(3+) ⇌ acetyl-CoA(4-) + spermine(4+)  (intracellular)
   Genes: MetaCyc_GH9O_1806_MONOMER

11. MNXR20296_i, EC 2.3.1.57
   H(+) + CoA + Aliphatic-N-Acetyl-Diamines ⇌ an aliphatic α,ω-diamine + acetyl-CoA(4-)  (intracellular)
   Genes: MetaCyc_GH9O_1806_MONOMER

12. MNXR4886_i, EC 2.3.1.57
   H(+) + CoA + N(1)-acetylspermidine ⇌ spermidine(3+) + acetyl-CoA(4-)  (intracellular)

13. TDPFUCACTRANS-RXN.c, EC 2.3.1.-, 2.3.1.210
   H(+) + CoA + dTDP-4-acetamido-4,6-dideoxy-D-galactose ⇌ dTDP-4-amino-4,6-dideoxy-D-galactose + acetyl-CoA(4-)  (intracellular)
   Genes: MetaCyc_GH9O_4859_MONOMER

14. dTDP-4-amino-4,6-dideoxy-D-galactose:2-oxoglutarate aminotransferase, EC 2.6.1.-, 2.6.1.59
   dTDP-4-amino-4,6-dideoxy-D-galactose + 2-oxoglutarate ⇌ dTDP-4-dehydro-6-deoxy-alpha-D-glucose + L-glutamate  (intracellular)
   Genes: MetaCyc_GH9O_4860_MONOMER

15. L-glutamate:ferredoxin oxidoreductase (deaminating), EC 1.4.7.1
   3 H(+) + NH4(+) + 2 reduced ferredoxin + 2-oxoglutarate ⇌ 2 oxidized ferredoxin + H2O + L-glutamate  (intracellular)
   Genes: MetaCyc_GH9O_4143_MONOMER or MetaCyc_GH9O_4144_MONOMER

16. hydrogen:ferredoxin oxidoreductase, EC 1.12.7.2, 1.12.99.-
   2 H(+) + reduced ferredoxin ⇌ oxidized ferredoxin + H2  (intracellular)
   Genes: MetaCyc_GH9O_1430_MONOMER or MetaCyc_GH9O_1431_MONOMER or MetaCyc_GH9O_3919_MONOMER or MetaCyc_GH9O_3920_MONOMER or MetaCyc_GH9O_3921_MONOMER or MetaCyc_GH9O_3922_MONOMER

17. hydrogen:NAD+, ferredoxin oxidoreductase, EC 1.12.1.4
   5 H(+) + NADH(2-) + 2 reduced ferredoxin ⇌ 2 oxidized ferredoxin + NAD(+) + 2 H2  (intracellular)
   Genes: MetaCyc_GH9O_1430_MONOMER or MetaCyc_GH9O_1431_MONOMER or MetaCyc_GH9O_3919_MONOMER or MetaCyc_GH9O_3920_MONOMER or MetaCyc_GH9O_3921_MONOMER or MetaCyc_GH9O_3922_MONOMER

18. plastocyanin:ferredoxin oxidoreductase (light-dependent), EC 1.97.1.12
   reduced ferredoxin + an oxidized plastocyanin ⇌ oxidized ferredoxin + hnu + a reduced plastocyanin  (intracellular)

19. MNXR26753_i, EC 1.10.3.9
   2 plastoquinol-9 + dioxygen ⇌ 2 plastoquinone-9 + 2 H2O + 4 hnu  (intracellular)

20. Plastoquinol:oxidized-plastocyanin oxidoreductase, EC 1.10.9.1, 1.10.99.1
   2 H(+) + plastoquinol-9 + 2 an oxidized plastocyanin ⇌ 4 H(+) + plastoquinone-9 + 2 a reduced plastocyanin  (intracellular)

21. Ferredoxin:NADP+ oxidoreductase, EC 1.18.1.2
   H(+) + 2 reduced ferredoxin + NADP(+) ⇌ 2 oxidized ferredoxin + NADPH  (intracellular)
   Genes: MetaCyc_GH9O_5049_MONOMER

22. R09094
   H(+) + formate ⇌ CO(2) + H2  (intracellular)
   Genes: STY3839 or STY3841 or STY3842 or STY4484 or MetaCyc_GH9O_3536_MONOMER

23. 2-Oxoglutarate dehydrogenase complex, EC 1.2.1.52, 1.2.4.2, 1.8.1.4, 2.3.1.61
   CoA + 2-oxoglutarate + NAD(+) ⇌ NADH(2-) + CO(2) + succinyl-CoA(5-)  (intracellular)
   Genes: STY0177 or STY0779 or STY0780

24. 2-oxoglutarate:[dihydrolipoyllysine-residue succinyltransferase]-lipoyllysine 2-oxidoreductase (decarboxylating, acceptor-succinylating), EC 1.2.4.2
   2 H(+) + 2-oxoglutarate + Enzyme N6-(lipoyl)lysine ⇌ CO(2) + [Dihydrolipoyllysine-residue succinyltransferase] S-succinyldihydrolipoyllysine  (intracellular)
   Genes: STY0177 or STY0779 or STY0780

25. RXN-13158.c, EC 1.1.1.85
   NAD(+) + (2R,3S)-3-isopropylmalate(2-) ⇌ NADH(2-) + CO(2) + 4-methyl-2-oxopentanoate  (intracellular)
   Genes: STY0131 or MetaCyc_GH9O_141_MONOMER

26. MNXR61836_i, EC 2.3.1.37
   H(+) + glycine + succinyl-CoA ⇌ CoA + CO(2) + 5-aminolevulinate  (intracellular)
   Genes: MetaCyc_GH9O_4595_MONOMER

27. MNXR62231_i
   2-Hydroxymuconate semialdehyde + CO(2) ⇌ H(+) + H(+) + 2-hydroxy-5-carboxymuconate-6-semialdehyde  (intracellular)

28. MNXR21085_i
   H(+) + 2-hydroxy-5-carboxymuconate-6-semialdehyde ⇌ 3,4-dihydroxybenzoate + dioxygen  (intracellular)

29. MNXR62055_i, EC 1.14.-.-
   H2O + 3-demethylubiquinol-8 + an oxidized electron acceptor ⇌ 5-methoxy-2-methyl-3-octaprenylhydroquinone + AH2 + dioxygen  (intracellular)
   Genes: MetaCyc_GH9O_2868_MONOMER

30. MNXR36762_i, EC 2.1.1.201
   H(+) + 5-methoxy-2-methyl-3-octaprenylhydroquinone + S-adenosyl-L-homocysteine ⇌ S-adenosyl-L-methionine + 6-methoxy-2-octaprenylhydroquinone  (intracellular)
   Genes: MetaCyc_GH9O_4916_MONOMER

31. MNXR36761_i, EC 1.14.13.-
   H2O + NADP(+) + 6-methoxy-2-octaprenylhydroquinone ⇌ H(+) + 2-methoxy-6-(all-trans-octaprenyl)phenol + dioxygen + NADPH  (intracellular)
   Genes: MetaCyc_GH9O_3800_MONOMER

32. 2-oxoglutarate:oxygen oxidoreductase (decarboxylating, ethylene-forming), EC 1.13.12.19
   2 H(+) + 2-oxoglutarate + dioxygen ⇌ 3 CO(2) + H2O + ethene  (intracellular)

33. formate:acceptor oxidoreductase, EC 1.1.99.33
   H(+) + formate + an oxidized electron acceptor ⇌ CO(2) + AH2  (intracellular)
   Genes: MetaCyc_GH9O_4987_MONOMER

34. succinate:acceptor oxidoreductase, EC 1.3.99.1
   AH2 + fumarate(2-) ⇌ succinate(2-) + an oxidized electron acceptor  (intracellular)
   Genes: STY0775 or STY0776 or STY0777 or STY0778 or STY4700 or STY4701 or STY4702 or STY4703 or MetaCyc_GH9O_5460_MONOMER or MetaCyc_GH9O_5461_MONOMER

35. MNXR61909_i, EC 1.3.99.-
   crotonobetainyl-CoA + AH2 ⇌ gamma-butyrobetainyl-CoA + an oxidized electron acceptor  (intracellular)
   Genes: MetaCyc_GH9O_89_MONOMER

36. MNXR63868_i, EC 2.8.3.-
   4-(trimethylammonio)butanoate + L-carnitinyl-CoA ⇌ (R)-carnitine + gamma-butyrobetainyl-CoA  (intracellular)
   Genes: MetaCyc_GH9O_87_MONOMER

37. MNXR62007_i, EC 6.2.1.-
   diphosphate(3-) + AMP + L-carnitinyl-CoA ⇌ CoA + (R)-carnitine + ATP  (intracellular)
   Genes: MetaCyc_GH9O_86_MONOMER

38. MNXR62777_i, EC 1.3.99.-
   H(+) + AH2 + N-methylmyosmine ⇌ (S)-nicotine + an oxidized electron acceptor  (intracellular)

39. MNXR62780_i
   H2O + an oxidized electron acceptor + 4-oxo-4-(pyridin-3-yl)butanoate ⇌ AH2 + 4-(6-hydroxypyridin-3-yl)-4-oxobutanoate  (intracellular)

40. MNXR62000_i
   pyruvate + AH2 ⇌ (S)-lactate + an oxidized electron acceptor  (intracellular)
   Genes: MetaCyc_GH9O_4579_MONOMER

41. NADH:acceptor oxidoreductase, EC 1.6.99.3, 1.6.99.5
   H(+) + NADH(2-) + an oxidized electron acceptor ⇌ AH2 + NAD(+)  (intracellular)
   Genes: MetaCyc_GH9O_648_MONOMER or MetaCyc_GH9O_649_MONOMER or MetaCyc_GH9O_651_MONOMER or MetaCyc_GH9O_652_MONOMER or MetaCyc_GH9O_653_MONOMER or MetaCyc_GH9O_654_MONOMER or MetaCyc_GH9O_655_MONOMER or MetaCyc_GH9O_656_MONOMER or MetaCyc_GH9O_657_MONOMER or MetaCyc_GH9O_658_MONOMER or MetaCyc_GH9O_659_MONOMER or MetaCyc_GH9O_660_MONOMER

42. AMP,sulfite:acceptor oxidoreductase (adenosine-5'-phosphosulfate-forming), EC 1.8.99.2
   2 H(+) + AMP + HSO(3)(-) + an oxidized electron acceptor ⇌ AH2 + adenosine 5'-phosphosulfate  (intracellular)
   Genes: MetaCyc_GH9O_3646_MONOMER

43. hydrogen:(acceptor) oxidoreductase, EC 1.12.1.2, 1.12.2.1, 1.12.99.6
   AH2 ⇌ an oxidized electron acceptor + H2  (intracellular)
   Genes: MetaCyc_GH9O_1430_MONOMER or MetaCyc_GH9O_1431_MONOMER or MetaCyc_GH9O_3919_MONOMER or MetaCyc_GH9O_3920_MONOMER or MetaCyc_GH9O_3921_MONOMER or MetaCyc_GH9O_3922_MONOMER

44. D-amino-acid:(acceptor) oxidoreductase (deaminating), EC 1.4.99.1
   H2O + a D-amino acid + an oxidized electron acceptor ⇌ H(+) + NH4(+) + AH2 + a 2-oxocarboxylate  (intracellular)
   Genes: MetaCyc_GH9O_1414_MONOMER

45. MNXR63289_i
   H(+) + 2-acetyllactate + an oxidized electron acceptor ⇌ CO(2) + butane-2,3-dione + AH2  (intracellular)

46. MNXR62255_i
   2 H(+) + ascorbate + an oxidized electron acceptor ⇌ AH2 + Ascorbate radical  (intracellular)

47. donor:hydrogen-peroxide oxidoreductase, EC 1.11.1.16, 1.11.1.21, 1.11.1.7
   2 H2O + an oxidized electron acceptor ⇌ hydrogen peroxide + AH2  (intracellular)
   Genes: MetaCyc_GH9O_2019_MONOMER

48. ammonia:acceptor oxidoreductase, EC 1.7.99.1
   AH2 + hydroxylamine ⇌ NH4(+) + H2O + an oxidized electron acceptor  (intracellular)
   Genes: MetaCyc_GH9O_2584_MONOMER

49. MNXR62680_i, EC 1.3.99.-
   AH2 + (2E)-3-[(3aS,4S,5R,7aS)-5-hydroxy-7a-methyl-1-oxo-octahydro-1H-inden-4-yl]prop-2-enoyl-CoA ⇌ 5-hydroxy-3-[(3aS,4S,5R,7aS)-7a-methyl-1,5-dioxo-octahydro-1H-inden-4-yl]propanoyl-CoA + an oxidized electron acceptor  (intracellular)

50. MNXR22342_i, EC 1.1.1.145
   H(+) + NADPH + 3-[(3aS,4S,7aS)-7a-methyl-1,5-dioxo-octahydro-1H-inden-4-yl]propanoyl-CoA ⇌ 5-hydroxy-3-[(3aS,4S,5R,7aS)-7a-methyl-1,5-dioxo-octahydro-1H-inden-4-yl]propanoyl-CoA + NADP(+)  (intracellular)

51. MNXR37010_i, EC 1.1.1.200
   H(+) + beta-D-glucose 6-phosphate(2-) + NADPH ⇌ NADP(+) + D-sorbitol-6-phosphate  (intracellular)
   Genes: MetaCyc_GH9O_3516_MONOMER

52. MNXR3146_i, EC 1.1.1.86
   H(+) + (S)-2-hydroxy-2-ethyl-3-oxobutanoate + NADPH ⇌ (2R,3R)-2,3-dihydroxy-3-methylpentanoate + NADP(+)  (intracellular)
   Genes: MetaCyc_GH9O_4844_MONOMER

53. L-serine:NADP+ 3-oxidoreductase, EC 1.1.1.276
   2 H(+) + L-3-oxoalaninate + NADPH ⇌ NADP(+) + L-serine  (intracellular)
   Genes: MetaCyc_GH9O_1795_MONOMER

54. RXN0-7021
   2-dehydro-L-idonate + NADPH + H(+) ⇌ L-idonate + NADP(+)  (intracellular)
   Genes: MetaCyc_GH9O_4520_MONOMER

55. MNXR6719_i, EC 1.1.1.128, 1.1.1.264
   H(+) + NADPH + 5-dehydro-D-gluconate ⇌ L-idonate + NADP(+)  (intracellular)
   Genes: MetaCyc_GH9O_5630_MONOMER

56. MNXR21918_i, EC 1.1.1.264, 1.1.1.n8
   H(+) + NADH(2-) + 5-dehydro-D-gluconate ⇌ L-idonate + NAD(+)  (intracellular)
   Genes: MetaCyc_GH9O_5630_MONOMER

57. L-Histidinol:NAD+ oxidoreductase, EC 1.1.1.23
   3 H(+) + 2 NADH(2-) + L-histidine zwitterion ⇌ L-histidinol(1+) + H2O + 2 NAD(+)  (intracellular)
   Genes: STY2281 or MetaCyc_GH9O_959_MONOMER

58. MNXR26379_i, EC 1.17.1.4
   2 H(+) + NADH(2-) + urate ⇌ 9H-xanthine + H2O + NAD(+)  (intracellular)

59. MNXR22917_i, EC 1.8.1.4
   H(+) + NADH(2-) + a [2-oxoglutarate dehydrogenase E2 protein] N6-lipoyl-L-lysine ⇌ a [2-oxoglutarate dehydrogenase E2 protein] N6-dihydrolipoyl-L-lysine + NAD(+)  (intracellular)
   Genes: MetaCyc_GH9O_191_MONOMER or MetaCyc_GH9O_2794_MONOMER

60. MNXR63852_i, EC 2.3.1.61
   H(+) + a [2-oxoglutarate dehydrogenase E2 protein] N6-dihydrolipoyl-L-lysine + succinyl-CoA ⇌ CoA + a [2-oxoglutarate dehydrogenase E2 protein] N6-S-succinyldihydrolipoyl-L-lysine  (intracellular)
   Genes: MetaCyc_GH9O_2793_MONOMER or MetaCyc_GH9O_2794_MONOMER

61. MNXR19607_i, EC 1.2.4.2
   2 H(+) + a [2-oxoglutarate dehydrogenase E2 protein] N6-lipoyl-L-lysine + 2-oxoglutarate ⇌ a [2-oxoglutarate dehydrogenase E2 protein] N6-S-succinyldihydrolipoyl-L-lysine + CO(2)  (intracellular)
   Genes: MetaCyc_GH9O_2794_MONOMER

62. MNXR52040_i, EC 1.1.5.6
   2 H(+) + formate + a menaquinone ⇌ H(+) + CO(2) + a menaquinol  (intracellular)
   Genes: MetaCyc_GH9O_1727_MONOMER or MetaCyc_GH9O_4987_MONOMER

63. MNXR62553_i, EC 1.7.5.2
   H2O + dinitrogen oxide + a menaquinone ⇌ 2 nitric oxide + a menaquinol  (intracellular)
   Genes: MetaCyc_GH9O_3524_MONOMER

64. MNXR52426_i, EC 1.7.5.1
   2 H(+) + nitrite + H2O + a menaquinone ⇌ 2 H(+) + nitrate + a menaquinol  (intracellular)
   Genes: MetaCyc_GH9O_731_MONOMER

65. MNXR63917_i, EC 1.6.5.-
   5 H(+) + NADH(2-) + a menaquinone ⇌ 4 H(+) + a menaquinol + NAD(+)  (intracellular)
   Genes: MetaCyc_GH9O_650_MONOMER

66. MNXR52433_i, EC 1.7.2.3
   H2O + trimethylamine + a menaquinone ⇌ H(+) + a menaquinol + trimethylamine N-oxide  (intracellular)
   Genes: MetaCyc_GH9O_4517_MONOMER

67. MNXR63898_i, EC 1.12.99.6
   2 H(+) + H2 + a menaquinone ⇌ 2 H(+) + a menaquinol  (intracellular)
   Genes: MetaCyc_GH9O_1430_MONOMER or MetaCyc_GH9O_1431_MONOMER or MetaCyc_GH9O_3919_MONOMER or MetaCyc_GH9O_3920_MONOMER or MetaCyc_GH9O_3921_MONOMER or MetaCyc_GH9O_3922_MONOMER

68. MNXR52112_i, EC 1.3.5.4
   succinate(2-) + a menaquinone ⇌ a menaquinol + fumarate(2-)  (intracellular)
   Genes: MetaCyc_GH9O_5460_MONOMER or MetaCyc_GH9O_5461_MONOMER or MetaCyc_GH9O_5462_MONOMER or MetaCyc_GH9O_5463_MONOMER

69. MNXR52452_i, EC 1.1.5.4
   a menaquinol + oxaloacetate ⇌ a menaquinone + (S)-malate  (intracellular)

70. MNXR63934_i, EC 1.3.5.3
   protoporphyrinogen(2-) + 3 a menaquinone ⇌ 3 a menaquinol + Protoporphyrin  (intracellular)
   Genes: MetaCyc_GH9O_4933_MONOMER

71. MNXR37177_i, EC 1.1.5.4
   a quinone + (S)-malate ⇌ a quinol + oxaloacetate  (intracellular)
   Genes: MetaCyc_GH9O_1730_MONOMER or MetaCyc_GH9O_4175_MONOMER

72. MNXR64180_i, EC 1.1.5.8
   a quinone + shikimate ⇌ a quinol + 3-Dehydroshikimate  (intracellular)
   Genes: MetaCyc_GH9O_1971_MONOMER

73. quinate:quinone 3-oxidoreductase, EC 1.1.5.8
   a quinone + (-)-quinate ⇌ a quinol + (-)-3-dehydroquinate  (intracellular)
   Genes: MetaCyc_GH9O_1971_MONOMER

74. citrate oxaloacetate-lyase (forming acetate from the pro-S carboxymethyl group of citrate), EC 4.1.3.6
   citrate ⇌ acetate + oxaloacetate  (intracellular)
   Genes: STY0068 or STY0069 or STY0070 or STY0670 or STY0671 or STY0672 or STY0773 or MetaCyc_GH9O_70_MONOMER or MetaCyc_GH9O_2930_MONOMER

75. O3-acetyl-L-serine:thiosulfate 2-amino-2-carboxyethyltransferase (reducing, L-cysteine-forming), EC 2.5.1.47, 2.5.1.49, 4.2.99.8
   H(+) + thioredoxin + trioxidosulfanidosulfate(1-) + O-acetyl-L-serine zwitterion ⇌ thioredoxin disulfide + acetate + L-cysteine zwitterion + HSO(3)(-)  (intracellular)
   Genes: STY0501 or STY2666 or STY2677

76. O3-Acetyl-L-serine acetate-lyase (adding hydrogen sulfide), EC 2.5.1.47
   2 H(+) + acetate + L-selenocysteine zwitterion ⇌ H(+) + O-acetyl-L-serine zwitterion + hydrogen selenide  (intracellular)
   Genes: MetaCyc_GH9O_512_MONOMER or MetaCyc_GH9O_524_MONOMER or MetaCyc_GH9O_4565_MONOMER

77. MNXR62703_i
   H(+) + NADPH + glutathioselenol(1-) ⇌ NADP(+) + glutathione + hydrogen selenide  (intracellular)

78. MNXR63158_i, EC 2.5.1.18
   glutathione + 4-hydroxynon-2-enal ⇌ 4-hydroxy-2-nonenal-glutathione conjugate  (intracellular)
   Genes: MetaCyc_GH9O_3912_MONOMER or MetaCyc_GH9O_4566_MONOMER

79. MNXR63159_i, EC 3.4.19.9
   H2O + 4-hydroxy-2-nonenal-glutathione conjugate ⇌ L-glutamate + 4-hydroxy-2-nonenal-[Cys-Gly] conjugate  (intracellular)

80. MNXR63160_i, EC 3.4.11.2
   H2O + 4-hydroxy-2-nonenal-[Cys-Gly] conjugate ⇌ glycine + 4-hydroxy-2-nonenal-[L-Cys] conjugate  (intracellular)

81. MNXR20389_i, EC 1.4.4.2
   glycine + a [glycine-cleavage complex H protein] N6-lipoyl-L-lysine ⇌ a [glycine-cleavage complex H protein] N6-aminomethyldihydrolipoyl-L-lysine + CO(2)  (intracellular)
   Genes: MetaCyc_GH9O_3794_MONOMER

82. MNXR20390_i, EC 2.1.2.10
   a [glycine-cleavage complex H protein] N6-aminomethyldihydrolipoyl-L-lysine + (6S)-5,6,7,8-tetrahydrofolate ⇌ a [glycine-cleavage complex H protein] N6-dihydrolipoyl-L-lysine + NH4(+) + (6R)-5,10-methylenetetrahydrofolate  (intracellular)
   Genes: MetaCyc_GH9O_3794_MONOMER

83. MNXR23378_i, EC 1.8.1.4
   H(+) + NADH(2-) + a [glycine-cleavage complex H protein] N6-lipoyl-L-lysine ⇌ a [glycine-cleavage complex H protein] N6-dihydrolipoyl-L-lysine + NAD(+)  (intracellular)
   Genes: MetaCyc_GH9O_191_MONOMER or MetaCyc_GH9O_3794_MONOMER

84. MNXR61625_i
   CoA + 2-oxoglutarate + NAD(+) ⇌ NADH(2-) + CO(2) + succinyl-CoA  (intracellular)
   Genes: MetaCyc_GH9O_2794_MONOMER

85. MNXR64187_i, EC 6.2.1.5
   ADP + phosphate + succinyl-CoA ⇌ CoA + succinate(2-) + ATP  (intracellular)
   Genes: MetaCyc_GH9O_2790_MONOMER or MetaCyc_GH9O_2791_MONOMER

86. R02508, EC 2.5.1.48
   H(+) + succinate(2-) + cystathionine ⇌ L-cysteine zwitterion + O-succinyl-L-homoserinate(1-)  (intracellular)
   Genes: STY3769

87. MNXR21031_i
   (5-hydroxyindol-3-yl)acetaldehyde + L-cysteine zwitterion ⇌ 5-hydroxyindole thiazolidine carboxylate + H2O  (intracellular)

88. MNXR49832_i, EC 2.8.1.7
   L-cysteine zwitterion + a [ThiI sulfur-carrier protein]-L-cysteine ⇌ a [ThiI sulfur-carrier protein]-S-sulfanylcysteine + L-alanine zwitterion  (intracellular)
   Genes: MetaCyc_GH9O_388_MONOMER or MetaCyc_GH9O_1953_MONOMER or MetaCyc_GH9O_1955_MONOMER

89. MNXR24016_i
   a ThiI sulfur-carrier protein + AMP + a thiocarboxy-adenylated-[ThiS-Protein] ⇌ a [ThiI sulfur-carrier protein]-S-sulfanylcysteine + a carboxy-adenylated-[ThiS sulfur-carrier protein]  (intracellular)

90. MNXR22265_i
   AMP + an L-cysteine desulfurase + a thiocarboxy-adenylated-[ThiS-Protein] ⇌ an [L-cysteine desulfurase]-S-sulfanyl-L-cysteine + a carboxy-adenylated-[ThiS sulfur-carrier protein]  (intracellular)

91. MNXR22178_i, EC 2.8.1.11
   a carboxy-adenylated small subunit of molybdopterin synthase + an [L-cysteine desulfurase]-S-sulfanyl-L-cysteine ⇌ a thiocarboxylated small subunit of molybdopterin synthase + AMP + an L-cysteine desulfurase  (intracellular)

92. MNXR63500_i, EC 2.8.1.12
   2 a small subunit of molybdopterin synthase + molybdopterin(3-) ⇌ 2 a thiocarboxylated small subunit of molybdopterin synthase + precursor Z + H2O  (intracellular)
   Genes: MetaCyc_GH9O_2708_MONOMER

93. MNXR9544_i, EC 4.1.99.18
   diphosphate(3-) + precursor Z ⇌ GTP  (intracellular)
   Genes: MetaCyc_GH9O_2711_MONOMER

94. MNXR49618_i
   an L-cysteine desulfurase + S-sulfanyl-[acceptor] ⇌ an [L-cysteine desulfurase]-S-sulfanyl-L-cysteine + a sulfur acceptor  (intracellular)
   Genes: MetaCyc_GH9O_388_MONOMER or MetaCyc_GH9O_1953_MONOMER or MetaCyc_GH9O_1955_MONOMER

95. MNXR24160_i, EC 2.8.1.7
   L-cysteine zwitterion + an L-cysteine desulfurase ⇌ L-alanine zwitterion + an [L-cysteine desulfurase]-S-sulfanyl-L-cysteine  (intracellular)
   Genes: MetaCyc_GH9O_388_MONOMER or MetaCyc_GH9O_1953_MONOMER or MetaCyc_GH9O_1955_MONOMER

96. MNXR37414_i, EC 2.3.1.47
   H(+) + a pimelyl-[acp] + L-alanine zwitterion ⇌ 8-amino-7-oxononanoic acid zwitterion + CO(2) + holo-[acyl-carrier protein]  (intracellular)
   Genes: MetaCyc_GH9O_2721_MONOMER

97. MNXR36937_i, EC 3.1.2.15, 3.4.19.12
   a ubiquitin C-terminal thioester + H2O ⇌ a ubiquitin + holo-[acyl-carrier protein]  (intracellular)
   Genes: MetaCyc_GH9O_694_MONOMER

98. MNXR36837_i, EC 2.3.1.41
   CO(2) + a 3-oxoacyl-[acp] + holo-[acyl-carrier protein] ⇌ a 2,3,4-saturated fatty acyl-[acp] + a malonyl-[acp]  (intracellular)
   Genes: MetaCyc_GH9O_590_MONOMER or MetaCyc_GH9O_2323_MONOMER or MetaCyc_GH9O_2327_MONOMER

99. MNXR20330_i, EC 1.3.1.9
   H(+) + NADH(2-) + a trans-2-enoyl-[acyl-carrier protein] ⇌ a 2,3,4-saturated fatty acyl-[acp] + NAD(+)  (intracellular)

100. MNXR20331_i, EC 1.3.1.10
   H(+) + a trans-2-enoyl-[acyl-carrier protein] + NADPH ⇌ NADP(+) + a 2,3,4-saturated fatty acyl-[acp]  (intracellular)

101. MNXR63930_i, EC 6.2.1.20
   ATP + fatty acid anion + holo-[acyl-carrier protein] ⇌ diphosphate(3-) + AMP + a 2,3,4-saturated fatty acyl-[acp]  (intracellular)
   Genes: MetaCyc_GH9O_3736_MONOMER

102. MNXR63860_i, EC 2.7.7.77
   H(+) + MoO2-molybdopterin cofactor + GTP ⇌ diphosphate(3-) + Mo(VI)-molybdopterin guanine dinucleotide  (intracellular)
   Genes: MetaCyc_GH9O_4942_MONOMER

103. MNXR24114_i, EC 2.7.7.63
   H(+) + an apo glycine-cleavage complex H protein + lipoate + ATP ⇌ diphosphate(3-) + AMP + a [glycine-cleavage complex H protein] N6-lipoyl-L-lysine  (intracellular)
   Genes: MetaCyc_GH9O_5743_MONOMER

104. MNXR62758_i, EC 2.7.7.63
   AMP + a [glycine-cleavage complex H protein] N6-lipoyl-L-lysine ⇌ an apo glycine-cleavage complex H protein + lipoyl-AMP(1-)  (intracellular)
   Genes: MetaCyc_GH9O_5743_MONOMER

105. MNXR63595_i, EC 2.7.7.63
   AMP + a [lipoyl-carrier protein] N6-lipoyl-L-lysine ⇌ lipoyl-AMP(1-) + lipoylprotein  (intracellular)
   Genes: MetaCyc_GH9O_5743_MONOMER

106. MNXR62751_i, EC 3.5.1.-
   H2O + a [lipoyl-carrier protein] N6-lipoyl-L-lysine ⇌ lipoate + lipoylprotein  (intracellular)

107. MNXR22786_i
   H(+) + ribose-1-arsenate + dihydrolipoate ⇌ lipoate + aldehydo-D-ribose + arsenite(1-)  (intracellular)
   Genes: MetaCyc_GH9O_5408_MONOMER

108. MNXR5507_i, EC 3.2.2.-
   H2O + cytidine ⇌ aldehydo-D-ribose + cytosine  (intracellular)

109. MNXR6175_i, EC 3.2.2.3
   H2O + uridine ⇌ uracil + aldehydo-D-ribose  (intracellular)
   Genes: MetaCyc_GH9O_2882_MONOMER

110. MNXR62118_i, EC 2.7.1.15
   H(+) + ADP + D-ribose 5-phosphate ⇌ aldehydo-D-ribose + ATP  (intracellular)
   Genes: MetaCyc_GH9O_4819_MONOMER

111. MNXR24172_i, EC 3.2.2.1
   H2O + guanosine ⇌ aldehydo-D-ribose + guanine  (intracellular)

112. MNXR20082_i, EC 3.2.2.7
   H2O + adenosine ⇌ adenine + aldehydo-D-ribose  (intracellular)
   Genes: MetaCyc_GH9O_61_MONOMER

113. MNXR24255_i
   beta-D-ribose ⇌ aldehydo-D-ribose  (intracellular)

114. MNXR21687_i, EC 2.4.2.1
   5'-deoxy-5'-fluoroadenosine + phosphate ⇌ 5-fluoro-5-deoxy-D-ribose-1-phosphate + adenine  (intracellular)
   Genes: MetaCyc_GH9O_532_MONOMER or MetaCyc_GH9O_5740_MONOMER

115. MNXR21688_i, EC 5.3.1.-
   5-fluoro-5-deoxy-D-ribose-1-phosphate ⇌ 5-fluoro-5-deoxy-d-ribulose-1-phosphate  (intracellular)

116. MNXR21689_i
   fluoroacetaldehyde + glycerone phosphate ⇌ 5-fluoro-5-deoxy-d-ribulose-1-phosphate  (intracellular)

117. MNXR21667_i, EC 2.4.2.1
   5'-chloro-5'-deoxyadenosine + phosphate ⇌ 5-chloro-5-deoxyribose 1-phosphate + adenine  (intracellular)
   Genes: MetaCyc_GH9O_532_MONOMER or MetaCyc_GH9O_5740_MONOMER

118. MNXR24120_i, EC 2.4.99.17
   2 H(+) + an epoxyqueuosine34 in tRNA + adenine + L-methionine zwitterion ⇌ a 7-aminomethyl-7-deazaguanosine34 in tRNA + S-adenosyl-L-methionine  (intracellular)
   Genes: MetaCyc_GH9O_3176_MONOMER

119. MNXR63854_i, EC 2.4.2.29
   7-ammoniomethyl-7-deazaguanine + a guanine34 in tRNA ⇌ a 7-aminomethyl-7-deazaguanosine34 in tRNA + guanine  (intracellular)
   Genes: MetaCyc_GH9O_3174_MONOMER

120. MNXR49860_i, EC 2.8.1.-
   H(+) + S-adenosyl-L-homocysteine + 5'-deoxyadenosine + L-methionine zwitterion + an unsulfurated sulfur acceptor + 2-methylthio-N-6-isopentyl adenosine-37 tRNA ⇌ 2 S-adenosyl-L-methionine + N-6-isopentyl adenosine-37 tRNA + S-sulfanyl-[acceptor]  (intracellular)
   Genes: MetaCyc_GH9O_2869_MONOMER

121. MNXR49040_i, EC 2.8.1.6
   H(+) + biotin + 2 5'-deoxyadenosine + 2 L-methionine zwitterion + an unsulfurated sulfur acceptor ⇌ dethiobiotin(1-) + 2 S-adenosyl-L-methionine + S-sulfanyl-[acceptor]  (intracellular)
   Genes: MetaCyc_GH9O_2722_MONOMER

122. MNXR62633_i, EC 2.8.1.7
   H(+) + L-cysteine zwitterion + a sulfur acceptor ⇌ L-alanine zwitterion + S-sulfanyl-[acceptor]  (intracellular)
   Genes: MetaCyc_GH9O_388_MONOMER or MetaCyc_GH9O_1953_MONOMER or MetaCyc_GH9O_1955_MONOMER

123. MNXR24150_i, EC 4.4.1.-
   H2O + 3-sulfino-L-alanine ⇌ L-alanine zwitterion + HSO(3)(-)  (intracellular)
   Genes: MetaCyc_GH9O_3705_MONOMER

124. MNXR63944_i, EC 2.8.1.-
   H(+) + thioredoxin disulfide + HSO(3)(-) + hydrogen sulfide ⇌ thioredoxin + trioxidosulfanidosulfate(1-)  (intracellular)
   Genes: MetaCyc_GH9O_4369_MONOMER

125. 2'-Deoxyribonucleoside diphosphate:oxidized-thioredoxin 2'-oxidoreductase, EC 1.17.4.1
   thioredoxin + ribonucleoside diphosphate ⇌ thioredoxin disulfide + H2O + 2'-deoxyribonucleoside diphosphate  (intracellular)
   Genes: MetaCyc_GH9O_705_MONOMER or MetaCyc_GH9O_706_MONOMER or MetaCyc_GH9O_3479_MONOMER or MetaCyc_GH9O_3480_MONOMER

126. MNXR63926_i, EC 1.11.1.15
   thioredoxin + alkyl hydroperoxide ⇌ thioredoxin disulfide + H2O + a primary alcohol  (intracellular)
   Genes: MetaCyc_GH9O_456_MONOMER or MetaCyc_GH9O_1574_MONOMER

127. Glycerophosphodiester glycerophosphohydrolase, EC 3.1.4.46
   H2O + glycerol 1-phosphodiester ⇌ H(+) + sn-glycerol 3-phosphate(2-) + a primary alcohol  (intracellular)
   Genes: MetaCyc_GH9O_701_MONOMER or MetaCyc_GH9O_4404_MONOMER

128. alcohol:azurin oxidoreductase, EC 1.1.9.1
   a primary alcohol + an oxidized azurin ⇌ aldehyde + a reduced azurin  (intracellular)
   Genes: MetaCyc_GH9O_1491_MONOMER or MetaCyc_GH9O_1728_MONOMER or MetaCyc_GH9O_2684_MONOMER

129. MNXR37386_i, EC 1.1.2.7
   2 an oxidized cytochrome cL + a primary alcohol ⇌ 2 a reduced cytochrome cL + aldehyde  (intracellular)
   Genes: MetaCyc_GH9O_1491_MONOMER or MetaCyc_GH9O_1728_MONOMER or MetaCyc_GH9O_2684_MONOMER

130. MNXR37387_i, EC 1.1.2.8
   a primary alcohol + 2 an oxidized cytochrome c550 ⇌ aldehyde + 2 a reduced cytochrome c550  (intracellular)
   Genes: MetaCyc_GH9O_1491_MONOMER or MetaCyc_GH9O_1728_MONOMER or MetaCyc_GH9O_2684_MONOMER

131. primary_alcohol:NADP+ oxidoreductase, EC 1.1.1.2, 1.1.1.71
   H(+) + aldehyde + NADPH ⇌ NADP(+) + a primary alcohol  (intracellular)
   Genes: MetaCyc_GH9O_1491_MONOMER or MetaCyc_GH9O_1728_MONOMER or MetaCyc_GH9O_2684_MONOMER

132. phosphate-monoester phosphohydrolase, EC 3.1.3.1, 3.1.3.2
   a primary alcohol + phosphate ⇌ phosphate monoester (0) + H2O  (intracellular)
   Genes: MetaCyc_GH9O_5223_MONOMER

133. MNXR61891_i, EC 3.2.1.31
   acceptor beta-D-glucuronoside + H2O ⇌ a primary alcohol + D-glucuronate  (intracellular)

134. Acetic-ester acetylhydrolase, EC 3.1.1.6
   H2O + acetyl ester ⇌ H(+) + acetate + a primary alcohol  (intracellular)
   Genes: MetaCyc_GH9O_3071_MONOMER

135. MNXR62107_i, EC 1.8.1.-
   H2O + NAD(+) + a primary alcohol ⇌ H(+) + NADH(2-) + alkyl hydroperoxide  (intracellular)
   Genes: MetaCyc_GH9O_2947_MONOMER

136. MNXR62092_i
   H(+) + NADH(2-) + 3-oxo-3-phenylpropionyl-CoA ⇌ 3-hydroxy-3-phenylpropionyl-CoA + NAD(+)  (intracellular)

137. MNXR22491_i
   H2O + (E)-cinnamoyl-CoA(4-) ⇌ 3-hydroxy-3-phenylpropionyl-CoA  (intracellular)

138. MNXR63197_i
   H(+) + 3-oxo-3-phenylpropionyl-CoA + NADPH ⇌ 3-hydroxy-3-phenylpropionyl-CoA + NADP(+)  (intracellular)

139. RXN-14050
   1-pyrroline-3-hydroxy-5-carboxylate + NADP(+) + 2 H2O ⇌ NADPH + H(+) + 4-hydroxy-L-glutamate: C5H8NO5  (intracellular)
   Genes: MetaCyc_GH9O_2420_MONOMER

140. MNXR63636_i, EC 1.2.1.76
   H(+) + NADPH + succinyl-CoA ⇌ CoA + 4-oxobutanoate + NADP(+)  (intracellular)
   Genes: MetaCyc_GH9O_1777_MONOMER or MetaCyc_GH9O_3459_MONOMER